Pathway: RNA degradation - Stutzerimonas stutzeri A1501
KEGG pathway psa03018
Organism: Stutzerimonas stutzeri A1501 (Prokaryotes > Bacteria > other Gammaproteobacteria > Stutzerimonas)
Derived from the reference map by orthology, which does not show that the pathway is active here.
Class: Genetic Information Processing > Folding, sorting and degradation

The correct processing, quality control and turnover of cellular RNA molecules are critical to many aspects in the expression of genetic information. In eukaryotes, two major pathways of mRNA decay exist and both pathways are initiated by poly(A) shortening of the mRNA. In the 5' to 3' pathway, this is followed by decapping which then permits the 5' to 3' exonucleolytic degradation of transcripts. In the 3' to 5' pathway, the exosome, a large multisubunit complex, plays a key role. The exosome exists in archaeal cells, too. In bacteria, endoribonuclease E, a key enzyme involved in RNA decay and processing, organizes a protein complex called degradosome. RNase E or R interacts with the phosphate-dependent exoribonuclease polynucleotide phosphorylase, DEAD-box helicases, and additional factors in the RNA-degrading complex.

## Genes
* PST_0409: (di)nucleoside polyphosphate hydrolase, putative [K08311; EC 3.6.1.-]
* rne (PST_2631): ribonuclease E [K08300; EC 3.1.26.12]
* rhlB (PST_1177): ATP-dependent RNA helicase RhlB [K03732; EC 5.6.2.7]
* eno (PST_1557): enolase [K01689; EC 4.2.1.11]
* pnp (PST_3306): polyribonucleotide nucleotidyltransferase [K00962; EC 2.7.7.8]
* PST_0878: probable ATP-dependent RNA helicase [K11927; EC 5.6.2.7]
* PST_3937: ATP-dependent RNA helicase, DEAD box family [K11927; EC 5.6.2.7]
* vacB (PST_3659): ribonuclease R [K12573; EC 3.1.13.1]
* PST_2507: ATP-dependent RNA helicase, DEAD box family [K05592; EC 5.6.2.7]
* PST_0296: ATP-dependent DNA helicase domain protein [K03654; EC 5.6.2.4]
* recQ (PST_2467): ATP-dependent DNA helicase RecQ [K03654; EC 5.6.2.4]
* rho (PST_0543): transcription termination factor Rho [K03628]
* dnaK (PST_3327): DnaK protein [K04043]
* groEL (PST_3145): GroEL protein [K04077; EC 5.6.1.7]
* PST_3668: small nuclear ribonucleoprotein [K03666]
* ppk (PST_0541): polyphosphate kinase [K00937; EC 2.7.4.1]
* pcnB (PST_3294): poly(A) polymerase [K00970; EC 2.7.7.19]
